One subsystem of Automatically generated model for Zebrafish-Muscle-dko - Zebrafish-Muscle-dko (SimonLammmm/ad-pd-retinoid), a genome-scale metabolic model of an organism or community that the file does not name: 9 reactions.
The model file names no subsystems; reactions are grouped by the subsystem or pathway that their identifiers have in BiGG, VMH, KEGG or MetaCyc, so a group may be only a fragment of its pathway.

1. trans-Oct-2-enoyl-CoA reductase [mitochondrial inner membrane], EC 1.3.1.38
   Nicotinamide adenine dinucleotide phosphate + Octanoyl-CoA (n-C8:0CoA) -> Nicotinamide adenine dinucleotide phosphate - reduced + H+ + Trans-Oct-2-enoyl-CoA  (mitochondrial matrix)

2. (S)-Hydroxyoctanoyl-CoA hydro-lyase [mitochondria], EC 4.2.1.17
   (S)-3-Hydroxyoctanoyl-CoA <-> H2O + Trans-Oct-2-enoyl-CoA  (mitochondrial matrix)

3. trans-Tetradec-2-enoyl-CoA reductase [mitochondrial inner membrane], EC 1.3.1.38
   Nicotinamide adenine dinucleotide phosphate [mitochondrial matrix] + Tetradecanoyl-CoA (n-C14:0CoA) [membrane] -> Nicotinamide adenine dinucleotide phosphate - reduced [mitochondrial matrix] + H+ [mitochondrial matrix] + Trans-Tetradec-2-enoyl-CoA [membrane]

4. (S)-3-Hydroxytetradecanoyl-CoA hydro-lyase [mitochondria], EC 4.2.1.17
   (S)-3-Hydroxytetradecanoyl-CoA [mitochondrial matrix] <-> H2O [mitochondrial matrix] + Trans-Tetradec-2-enoyl-CoA [membrane]

5. (S)-3-Hydroxyhexadecanoyl-CoA:NAD+ oxidoreductase [mitochondria], EC 1.1.1.35, 1.1.1.211
   Nicotinamide adenine dinucleotide + (S)-3-Hydroxyhexadecanoyl-CoA <-> Nicotinamide adenine dinucleotide - reduced + H+ + 3-Oxohexadecanoyl-CoA  (mitochondrial matrix)

6. (S)-3-Hydroxyhexadecanoyl-CoA hydro-lyase [mitochondria], EC 4.2.1.17
   (S)-3-Hydroxyhexadecanoyl-CoA <-> H2O + Trans-Hexadec-2-enoyl-CoA  (mitochondrial matrix)

7. (S)-hydroxyoctanoyl-CoA:NAD+ oxidoreductase [mitochondria], EC 1.1.1.35, 1.1.1.211
   Nicotinamide adenine dinucleotide + (S)-3-Hydroxyoctanoyl-CoA <-> Nicotinamide adenine dinucleotide - reduced + H+ + 3-Oxooctanoyl-CoA  (mitochondrial matrix)

8. (S)-hydroxyhexanoyl-CoA:NAD+ oxidoreductase [mitochondria], EC 1.1.1.35, 1.1.1.211
   Nicotinamide adenine dinucleotide + (S)-3-Hydroxyhexanoyl-CoA <-> Nicotinamide adenine dinucleotide - reduced + H+ + 3-Oxohexanoyl-CoA  (mitochondrial matrix)

9. (S)-Hydroxyhexanoyl-CoA hydro-lyase [mitochondria], EC 4.2.1.17
   (S)-3-Hydroxyhexanoyl-CoA <-> H2O + Trans-Hex-2-enoyl-CoA  (mitochondrial matrix)

Subsystem: Fatty acid elongation in mitochondria